One subsystem of KBase model GCF_000020965.1, a genome-scale metabolic model of Dictyoglomus thermophilum H-6-12: 12 reactions and 12 genes.
The model file names no subsystems; reactions are grouped by the subsystem or pathway that their identifiers have in BiGG, VMH, KEGG or MetaCyc, so a group may be only a fragment of its pathway.

1. N-Acetyl-D-glucosamine-6-phosphate amidohydrolase, EC 3.5.1.25
   H2O + N-Acetyl-D-glucosamine 6-phosphate ⇌ Acetate + D-Glucosamine phosphate  (cytosol)
   Genes: DICTH_RS09445
   KEGG R02059

2. D-glucosamine-6-phosphate aminohydrolase (ketol isomerizing), EC 3.5.99.6
   H2O + D-Glucosamine phosphate → NH3 + D-fructose-6-phosphate  (cytosol)
   Genes: DICTH_RS07290 and DICTH_RS00555
   KEGG R00765

3. D-Glucosamine 1-phosphate 1,6-phosphomutase, EC 5.4.2.10
   D-Glucosamine1-phosphate ⇌ D-Glucosamine phosphate  (cytosol)
   Genes: DICTH_RS04210
   KEGG R02060

4. UDP-N-acetylmuramate:NADP+ oxidoreductase, EC 1.1.1.158, 1.3.1.98
   NADP + UDP-MurNAc ⇌ NADPH + H+ + UDP-N-acetylglucosamine enolpyruvate  (cytosol)
   Genes: DICTH_RS05460
   KEGG R03192

5. Phosphoenolpyruvate:UDP-N-acetyl-D-glucosamine 1-carboxyvinyl-transferase, EC 2.5.1.7
   UDP-N-acetylglucosamine + Phosphoenolpyruvate ⇌ Phosphate + UDP-N-acetylglucosamine enolpyruvate  (cytosol)
   Genes: DICTH_RS03120
   KEGG R00660

6. chitobiose N-acetylglucosaminohydrolase, EC 3.2.1.52
   H2O + Chitobiose → 2 N-Acetyl-D-glucosamine  (cytosol)
   Genes: DICTH_RS09440
   KEGG R00022

7. N-acetyl-D-glucosamine 2-epimerase, EC 2.7.1.59, 5.1.3.8
   N-Acetyl-D-glucosamine ⇌ N-Acetyl-D-mannosamine  (cytosol)
   Genes: DICTH_RS02300
   KEGG R01207

8. Acetyl-CoA:D-glucosamine-1-phosphate N-acetyltransferase, EC 2.3.1.157
   Acetyl-CoA + D-Glucosamine1-phosphate → CoA + H+ + N-Acetyl-D-glucosamine1-phosphate  (cytosol)
   Genes: DICTH_RS07355 and DICTH_RS02970
   KEGG R05332

9. UTP:N-acetyl-alpha-D-glucosamine-1-phosphate uridylyltransferase, EC 2.7.7.23
   UTP + N-Acetyl-D-glucosamine1-phosphate ⇌ PPi + UDP-N-acetylglucosamine  (cytosol)
   Genes: DICTH_RS07355 and DICTH_RS02970
   KEGG R00416

10. UDP-N-acetyl-D-glucosamine 2-epimerase, EC 3.2.1.183, 5.1.3.14
   H2O + UDP-N-acetylglucosamine → UDP + N-Acetyl-D-mannosamine  (cytosol)
   Genes: DICTH_RS06305
   KEGG R00414

11. UDP-N-acetyl-D-glucosamine 4-epimerase, EC 5.1.3.2, 5.1.3.7
   UDP-N-acetylglucosamine ⇌ UDP-N-acetyl-D-galactosamine  (cytosol)
   Genes: DICTH_RS05960
   KEGG R00418

12. UDP-N-acetyl-D-glucosamine 2-epimerase, EC 5.1.3.14
   UDP-N-acetylglucosamine ⇌ UDP-N-acetyl-D-mannosamine  (cytosol)
   Genes: DICTH_RS06305
   KEGG R00420

Genes: DICTH_RS06305, DICTH_RS05960, DICTH_RS09445, DICTH_RS07290, DICTH_RS00555, DICTH_RS05460, DICTH_RS03120, DICTH_RS09440, DICTH_RS07355, DICTH_RS02970, DICTH_RS02300, DICTH_RS04210

Subsystem: Amino sugar and nucleotide sugar metabolism